bin39_SPAdes_re-assembly_contigs.fa_assembly.RAST.mdl (vicru93/Community-scale-metabolic-modelling-in-AD): Reactions with no subsystem (part 1 of 2)
Organism: an organism or community that the file does not name
99 reactions and 234 genes.

1. FACOAL160(ISO), EC 6.2.1.3
   ATP + CoA + fa6 -> PPi + AMP + fa6coa  (cytosol)
   Genes: bin39_SPAdes_re-assembly_contigs.fa_assembly.RAST.CDS.342_mRNA and bin39_SPAdes_re-assembly_contigs.fa_assembly.RAST.CDS.342 and bin39_SPAdes_re-assembly_contigs.fa_assembly.RAST.CDS.553_mRNA and bin39_SPAdes_re-assembly_contigs.fa_assembly.RAST.CDS.649 and bin39_SPAdes_re-assembly_contigs.fa_assembly.RAST.CDS.1269 and bin39_SPAdes_re-assembly_contigs.fa_assembly.RAST.CDS.553 and bin39_SPAdes_re-assembly_contigs.fa_assembly.RAST.CDS.1752 and bin39_SPAdes_re-assembly_contigs.fa_assembly.RAST.CDS.79_mRNA and bin39_SPAdes_re-assembly_contigs.fa_assembly.RAST.CDS.649_mRNA and bin39_SPAdes_re-assembly_contigs.fa_assembly.RAST.CDS.1752_mRNA and bin39_SPAdes_re-assembly_contigs.fa_assembly.RAST.CDS.79 and bin39_SPAdes_re-assembly_contigs.fa_assembly.RAST.CDS.1269_mRNA
   MetaNetX MNXR134818

2. [Acyl-carrier-protein] acetyltransferase
   CoA + Myristoyl-ACP <-> Myristoyl-CoA + ACP  (cytosol)
   Genes: bin39_SPAdes_re-assembly_contigs.fa_assembly.RAST.CDS.1572 and bin39_SPAdes_re-assembly_contigs.fa_assembly.RAST.CDS.1572_mRNA
   MetaNetX MNXR123649

3. GramNegativeBiomass
   0.0185166 DNA + 0.520917 Protein + 0.0580167 mRNA + 0.00665309 CoA + 0.00665309 ACP + 0.00665309 NAD + 0.00665309 NADP + 0.00665309 K+ + 0.00665309 Mg + 0.00665309 fe3 + 0.00665309 Ca2+ + 0.00665309 Cl- + 0.00665309 Co2+ + 0.00665309 Cu2+ + 0.00665309 FAD + 0.00665309 Fe2+ + 0.00665309 Mn2+ + 0.00665309 Sulfate + 0.00665309 Zn2+ + 0.00665309 Pyridoxal phosphate + 0.00665309 Riboflavin + 0.00665309 S-Adenosyl-L-methionine + 0.00665309 10-Formyltetrahydrofolate + 0.00665309 Tetrahydrofolate + 0.00665309 5-Methyltetrahydrofolate + 0.00665309 GSH + 0.00665309 Heme + 0.00665309 Siroheme + 0.00665309 Spermidine + 0.00665309 Putrescine + 0.00665309 TPP + 0.00665309 Ubiquinone-8 + 0.00665309 2-Demethylmenaquinone 8 + 0.00665309 Menaquinone 8 + 0.00665309 Calomide + 0.00665309 BIOT + 0.00665309 FMN + 0.00665309 UDP-N-acetylglucosamine + 0.0225795 Stearoylcardiolipin (B. subtilis) + 0.0225795 Phosphatidylglycerol dioctadecanoyl + 0.0225795 phosphatidylethanolamine dioctadecanoyl + 0.00300115 Stearoyllipoteichoic acid (n=24), linked, unsubstituted + 0.00300115 Stearoyllipoteichoic acid (n=24), linked, glucose substituted + 0.00300115 Stearoyllipoteichoic acid (n=24), linked, N-acetyl-D-glucosamine + 0.00300115 Stearoyllipoteichoic acid (n=24), linked, D-alanine substituted + 0.00300115 glycerol teichoic acid (n=45), linked, unsubstituted + 0.00300115 glycerol teichoic acid (n=45), linked, D-ala substituted + 0.00300115 glycerol teichoic acid (n=45), linked, glucose substituted + 0.00300115 tcam + 0.00300115 Bactoprenyl diphosphate + 0.00300115 Peptidoglycan polymer (n subunits) + 40 ATP + 40 H2O -> 0.00665309 apo-ACP + 39.9933 Phosphate + 0.00665309 Dimethylbenzimidazole + 0.00665309 Cobinamide + 0.0120046 Peptidoglycan polymer (n-1 subunits) + 40 ADP + 40 H+ + Biomass  (cytosol)

4. Peptidoglycan subunit synthesis
   Undecaprenyl-diphospho-N-acetylmuramoyl--N-acetylglucosamine-L-ala-D-glu-meso-2-6-diaminopimeloyl-D-ala-D-ala + Peptidoglycan polymer (n-1 subunits) <-> Bactoprenyl diphosphate + Peptidoglycan polymer (n subunits)  (cytosol)
   Genes: bin39_SPAdes_re-assembly_contigs.fa_assembly.RAST.CDS.1770
   MetaNetX MNXR136199

5. Teichoic acid (glucose substituted) export, EC 3.6.3.40
   Prenol-45n teichoic acid-glucose substituted + Peptidoglycan polymer (n-1 subunits) -> H+ + Undecaprenylphosphate + glycerol teichoic acid (n=45), linked, glucose substituted  (cytosol)
   MetaNetX MNXR136196

6. Teichoic acid (unsubstituted) export, EC 3.6.3.40
   Prenol-45n teichoic acid + Peptidoglycan polymer (n-1 subunits) -> H+ + Undecaprenylphosphate + glycerol teichoic acid (n=45), linked, unsubstituted  (cytosol)
   MetaNetX MNXR136195

7. Teichoic acid (D-alanine substituted) export, EC 3.6.3.40
   Prenol-45n teichoic acid-alanine substituted + Peptidoglycan polymer (n-1 subunits) -> H+ + Undecaprenylphosphate + glycerol teichoic acid (n=45), linked, D-ala substituted  (cytosol)
   MetaNetX MNXR136197

8. isohexadecanoyl-phosphatidate cytidylyltransferase, EC 2.7.7.41
   CTP + 1,2-diisohexadecanoyl-sn-glycerol 3-phosphate -> PPi + H+ + CDP-1,2-diisohexadecanoylglycerol  (cytosol)
   Genes: bin39_SPAdes_re-assembly_contigs.fa_assembly.RAST.CDS.45 and bin39_SPAdes_re-assembly_contigs.fa_assembly.RAST.CDS.45_mRNA
   MetaNetX MNXR136221

9. Gly-Phe aminopeptidase, EC 3.4.11.2
   H2O + Gly-Phe <-> Glycine + L-Phenylalanine  (cytosol)
   Genes: (bin39_SPAdes_re-assembly_contigs.fa_assembly.RAST.CDS.495 and bin39_SPAdes_re-assembly_contigs.fa_assembly.RAST.CDS.495_mRNA) or (bin39_SPAdes_re-assembly_contigs.fa_assembly.RAST.CDS.1328_mRNA and bin39_SPAdes_re-assembly_contigs.fa_assembly.RAST.CDS.1328)
   MetaNetX MNXR100357

10. aminopeptidase, EC 3.4.13.18
   H2O + L-alanylglycine <-> Glycine + L-Alanine  (cytosol)
   Genes: (bin39_SPAdes_re-assembly_contigs.fa_assembly.RAST.CDS.495 and bin39_SPAdes_re-assembly_contigs.fa_assembly.RAST.CDS.495_mRNA) or (bin39_SPAdes_re-assembly_contigs.fa_assembly.RAST.CDS.1328_mRNA and bin39_SPAdes_re-assembly_contigs.fa_assembly.RAST.CDS.1328)
   Rhea 36468; MetaNetX MNXR123346

11. Gly-Try aminopeptidase, EC 3.4.11.2
   H2O + Gly-Tyr <-> Glycine + L-Tyrosine  (cytosol)
   Genes: (bin39_SPAdes_re-assembly_contigs.fa_assembly.RAST.CDS.495 and bin39_SPAdes_re-assembly_contigs.fa_assembly.RAST.CDS.495_mRNA) or (bin39_SPAdes_re-assembly_contigs.fa_assembly.RAST.CDS.1328_mRNA and bin39_SPAdes_re-assembly_contigs.fa_assembly.RAST.CDS.1328)
   MetaNetX MNXR129847

12. aminopeptidase, EC 3.4.13.18
   H2O + Gly-Gln <-> Glycine + L-Glutamine  (cytosol)
   Genes: (bin39_SPAdes_re-assembly_contigs.fa_assembly.RAST.CDS.495 and bin39_SPAdes_re-assembly_contigs.fa_assembly.RAST.CDS.495_mRNA) or (bin39_SPAdes_re-assembly_contigs.fa_assembly.RAST.CDS.1328_mRNA and bin39_SPAdes_re-assembly_contigs.fa_assembly.RAST.CDS.1328)
   Rhea 37316; MetaNetX MNXR123351

13. Gly-Cys aminopeptidase, EC 3.4.11.2
   H2O + Gly-Cys <-> Glycine + L-Cysteine  (cytosol)
   Genes: (bin39_SPAdes_re-assembly_contigs.fa_assembly.RAST.CDS.495 and bin39_SPAdes_re-assembly_contigs.fa_assembly.RAST.CDS.495_mRNA) or (bin39_SPAdes_re-assembly_contigs.fa_assembly.RAST.CDS.1328_mRNA and bin39_SPAdes_re-assembly_contigs.fa_assembly.RAST.CDS.1328)
   MetaNetX MNXR137157

14. Protein synthesis (B. subtilis)
   0.493258 L-Glutamate + 27.0994 H2O + 34.842 ATP + 0.773571 Glycine + 0.505647 L-Alanine + 0.611733 L-Lysine + 0.280313 L-Aspartate + 0.365491 L-Arginine + 0.493258 L-Glutamine + 0.409629 L-Serine + 0.214494 L-Methionine + 0.102988 L-Tryptophan + 0.332968 L-Phenylalanine + 0.209848 L-Tyrosine + 0.107634 L-Cysteine + 0.656645 L-Leucine + 0.154869 L-Histidine + 0.304318 L-Proline + 0.280313 L-Asparagine + 0.581533 L-Valine + 0.353101 L-Threonine + 0.511068 L-Isoleucine -> Protein + 34.842 ADP + 34.842 Phosphate + 34.842 H+  (cytosol)
   Genes: bin39_SPAdes_re-assembly_contigs.fa_assembly.RAST.CDS.130 and bin39_SPAdes_re-assembly_contigs.fa_assembly.RAST.CDS.518 and bin39_SPAdes_re-assembly_contigs.fa_assembly.RAST.CDS.126_mRNA and bin39_SPAdes_re-assembly_contigs.fa_assembly.RAST.CDS.836_mRNA and bin39_SPAdes_re-assembly_contigs.fa_assembly.RAST.CDS.299_mRNA and bin39_SPAdes_re-assembly_contigs.fa_assembly.RAST.CDS.125 and bin39_SPAdes_re-assembly_contigs.fa_assembly.RAST.CDS.989_mRNA and bin39_SPAdes_re-assembly_contigs.fa_assembly.RAST.CDS.1699 and bin39_SPAdes_re-assembly_contigs.fa_assembly.RAST.CDS.126 and bin39_SPAdes_re-assembly_contigs.fa_assembly.RAST.CDS.493 and bin39_SPAdes_re-assembly_contigs.fa_assembly.RAST.CDS.491 and bin39_SPAdes_re-assembly_contigs.fa_assembly.RAST.CDS.623_mRNA and bin39_SPAdes_re-assembly_contigs.fa_assembly.RAST.CDS.960 and bin39_SPAdes_re-assembly_contigs.fa_assembly.RAST.CDS.1757 and bin39_SPAdes_re-assembly_contigs.fa_assembly.RAST.CDS.130_mRNA and bin39_SPAdes_re-assembly_contigs.fa_assembly.RAST.CDS.409 and bin39_SPAdes_re-assembly_contigs.fa_assembly.RAST.CDS.1002_mRNA and bin39_SPAdes_re-assembly_contigs.fa_assembly.RAST.CDS.987 and bin39_SPAdes_re-assembly_contigs.fa_assembly.RAST.CDS.988 and bin39_SPAdes_re-assembly_contigs.fa_assembly.RAST.CDS.1454 and bin39_SPAdes_re-assembly_contigs.fa_assembly.RAST.CDS.1699_mRNA and bin39_SPAdes_re-assembly_contigs.fa_assembly.RAST.CDS.710 and bin39_SPAdes_re-assembly_contigs.fa_assembly.RAST.CDS.71_mRNA and bin39_SPAdes_re-assembly_contigs.fa_assembly.RAST.CDS.447_mRNA and bin39_SPAdes_re-assembly_contigs.fa_assembly.RAST.CDS.448 and bin39_SPAdes_re-assembly_contigs.fa_assembly.RAST.CDS.1583_mRNA and bin39_SPAdes_re-assembly_contigs.fa_assembly.RAST.CDS.642 and bin39_SPAdes_re-assembly_contigs.fa_assembly.RAST.CDS.448_mRNA and bin39_SPAdes_re-assembly_contigs.fa_assembly.RAST.CDS.707_mRNA and bin39_SPAdes_re-assembly_contigs.fa_assembly.RAST.CDS.124 and bin39_SPAdes_re-assembly_contigs.fa_assembly.RAST.CDS.492 and bin39_SPAdes_re-assembly_contigs.fa_assembly.RAST.CDS.68 and bin39_SPAdes_re-assembly_contigs.fa_assembly.RAST.CDS.836 and bin39_SPAdes_re-assembly_contigs.fa_assembly.RAST.CDS.75 and bin39_SPAdes_re-assembly_contigs.fa_assembly.RAST.CDS.1453_mRNA and bin39_SPAdes_re-assembly_contigs.fa_assembly.RAST.CDS.75_mRNA and bin39_SPAdes_re-assembly_contigs.fa_assembly.RAST.CDS.411_mRNA and bin39_SPAdes_re-assembly_contigs.fa_assembly.RAST.CDS.958_mRNA and bin39_SPAdes_re-assembly_contigs.fa_assembly.RAST.CDS.123_mRNA and bin39_SPAdes_re-assembly_contigs.fa_assembly.RAST.CDS.385_mRNA and bin39_SPAdes_re-assembly_contigs.fa_assembly.RAST.CDS.412 and bin39_SPAdes_re-assembly_contigs.fa_assembly.RAST.CDS.73_mRNA and bin39_SPAdes_re-assembly_contigs.fa_assembly.RAST.CDS.11_mRNA and bin39_SPAdes_re-assembly_contigs.fa_assembly.RAST.CDS.906 and bin39_SPAdes_re-assembly_contigs.fa_assembly.RAST.CDS.129 and bin39_SPAdes_re-assembly_contigs.fa_assembly.RAST.CDS.959 and bin39_SPAdes_re-assembly_contigs.fa_assembly.RAST.CDS.520_mRNA and bin39_SPAdes_re-assembly_contigs.fa_assembly.RAST.CDS.959_mRNA and bin39_SPAdes_re-assembly_contigs.fa_assembly.RAST.CDS.299 and bin39_SPAdes_re-assembly_contigs.fa_assembly.RAST.CDS.759_mRNA and bin39_SPAdes_re-assembly_contigs.fa_assembly.RAST.CDS.412_mRNA and bin39_SPAdes_re-assembly_contigs.fa_assembly.RAST.CDS.491_mRNA and bin39_SPAdes_re-assembly_contigs.fa_assembly.RAST.CDS.906_mRNA and bin39_SPAdes_re-assembly_contigs.fa_assembly.RAST.CDS.122 and bin39_SPAdes_re-assembly_contigs.fa_assembly.RAST.CDS.129_mRNA and bin39_SPAdes_re-assembly_contigs.fa_assembly.RAST.CDS.124_mRNA and bin39_SPAdes_re-assembly_contigs.fa_assembly.RAST.CDS.1583 and bin39_SPAdes_re-assembly_contigs.fa_assembly.RAST.CDS.73 and bin39_SPAdes_re-assembly_contigs.fa_assembly.RAST.CDS.813_mRNA and bin39_SPAdes_re-assembly_contigs.fa_assembly.RAST.CDS.242 and bin39_SPAdes_re-assembly_contigs.fa_assembly.RAST.CDS.385 and bin39_SPAdes_re-assembly_contigs.fa_assembly.RAST.CDS.605_mRNA and bin39_SPAdes_re-assembly_contigs.fa_assembly.RAST.CDS.1073 and bin39_SPAdes_re-assembly_contigs.fa_assembly.RAST.CDS.1698 and bin39_SPAdes_re-assembly_contigs.fa_assembly.RAST.CDS.69_mRNA and bin39_SPAdes_re-assembly_contigs.fa_assembly.RAST.CDS.413_mRNA and bin39_SPAdes_re-assembly_contigs.fa_assembly.RAST.CDS.410 and bin39_SPAdes_re-assembly_contigs.fa_assembly.RAST.CDS.413 and bin39_SPAdes_re-assembly_contigs.fa_assembly.RAST.CDS.411 and bin39_SPAdes_re-assembly_contigs.fa_assembly.RAST.CDS.855_mRNA and bin39_SPAdes_re-assembly_contigs.fa_assembly.RAST.CDS.813 and bin39_SPAdes_re-assembly_contigs.fa_assembly.RAST.CDS.414 and bin39_SPAdes_re-assembly_contigs.fa_assembly.RAST.CDS.128 and bin39_SPAdes_re-assembly_contigs.fa_assembly.RAST.CDS.1273 and bin39_SPAdes_re-assembly_contigs.fa_assembly.RAST.CDS.70 and bin39_SPAdes_re-assembly_contigs.fa_assembly.RAST.CDS.123 and bin39_SPAdes_re-assembly_contigs.fa_assembly.RAST.CDS.1002 and bin39_SPAdes_re-assembly_contigs.fa_assembly.RAST.CDS.1698_mRNA and bin39_SPAdes_re-assembly_contigs.fa_assembly.RAST.CDS.409_mRNA and bin39_SPAdes_re-assembly_contigs.fa_assembly.RAST.CDS.490 and bin39_SPAdes_re-assembly_contigs.fa_assembly.RAST.CDS.1455_mRNA and bin39_SPAdes_re-assembly_contigs.fa_assembly.RAST.CDS.235 and bin39_SPAdes_re-assembly_contigs.fa_assembly.RAST.CDS.855 and bin39_SPAdes_re-assembly_contigs.fa_assembly.RAST.CDS.242_mRNA and bin39_SPAdes_re-assembly_contigs.fa_assembly.RAST.CDS.410_mRNA and bin39_SPAdes_re-assembly_contigs.fa_assembly.RAST.CDS.127 and bin39_SPAdes_re-assembly_contigs.fa_assembly.RAST.CDS.759 and bin39_SPAdes_re-assembly_contigs.fa_assembly.RAST.CDS.11 and bin39_SPAdes_re-assembly_contigs.fa_assembly.RAST.CDS.128_mRNA and bin39_SPAdes_re-assembly_contigs.fa_assembly.RAST.CDS.623 and bin39_SPAdes_re-assembly_contigs.fa_assembly.RAST.CDS.605 and bin39_SPAdes_re-assembly_contigs.fa_assembly.RAST.CDS.127_mRNA and bin39_SPAdes_re-assembly_contigs.fa_assembly.RAST.CDS.71 and bin39_SPAdes_re-assembly_contigs.fa_assembly.RAST.CDS.69 and bin39_SPAdes_re-assembly_contigs.fa_assembly.RAST.CDS.1455 and bin39_SPAdes_re-assembly_contigs.fa_assembly.RAST.CDS.70_mRNA and bin39_SPAdes_re-assembly_contigs.fa_assembly.RAST.CDS.1273_mRNA and bin39_SPAdes_re-assembly_contigs.fa_assembly.RAST.CDS.1073_mRNA and bin39_SPAdes_re-assembly_contigs.fa_assembly.RAST.CDS.518_mRNA and bin39_SPAdes_re-assembly_contigs.fa_assembly.RAST.CDS.520 and bin39_SPAdes_re-assembly_contigs.fa_assembly.RAST.CDS.122_mRNA and bin39_SPAdes_re-assembly_contigs.fa_assembly.RAST.CDS.414_mRNA and bin39_SPAdes_re-assembly_contigs.fa_assembly.RAST.CDS.1453 and bin39_SPAdes_re-assembly_contigs.fa_assembly.RAST.CDS.707 and bin39_SPAdes_re-assembly_contigs.fa_assembly.RAST.CDS.989 and bin39_SPAdes_re-assembly_contigs.fa_assembly.RAST.CDS.1454_mRNA and bin39_SPAdes_re-assembly_contigs.fa_assembly.RAST.CDS.1758 and bin39_SPAdes_re-assembly_contigs.fa_assembly.RAST.CDS.1794 and bin39_SPAdes_re-assembly_contigs.fa_assembly.RAST.CDS.642_mRNA and bin39_SPAdes_re-assembly_contigs.fa_assembly.RAST.CDS.125_mRNA and bin39_SPAdes_re-assembly_contigs.fa_assembly.RAST.CDS.68_mRNA and bin39_SPAdes_re-assembly_contigs.fa_assembly.RAST.CDS.492_mRNA and bin39_SPAdes_re-assembly_contigs.fa_assembly.RAST.CDS.1794_mRNA and bin39_SPAdes_re-assembly_contigs.fa_assembly.RAST.CDS.987_mRNA and bin39_SPAdes_re-assembly_contigs.fa_assembly.RAST.CDS.710_mRNA and bin39_SPAdes_re-assembly_contigs.fa_assembly.RAST.CDS.960_mRNA and bin39_SPAdes_re-assembly_contigs.fa_assembly.RAST.CDS.447 and bin39_SPAdes_re-assembly_contigs.fa_assembly.RAST.CDS.958
   MetaNetX MNXR134852

15. Gly-Leu aminopeptidase, EC 3.4.11.2
   H2O + Gly-Leu <-> Glycine + L-Leucine  (cytosol)
   Genes: (bin39_SPAdes_re-assembly_contigs.fa_assembly.RAST.CDS.495 and bin39_SPAdes_re-assembly_contigs.fa_assembly.RAST.CDS.495_mRNA) or (bin39_SPAdes_re-assembly_contigs.fa_assembly.RAST.CDS.1328_mRNA and bin39_SPAdes_re-assembly_contigs.fa_assembly.RAST.CDS.1328)
   MetaNetX MNXR100349

16. aminopeptidase, EC 3.4.13.18
   H2O + Gly-Met <-> Glycine + L-Methionine  (cytosol)
   Genes: (bin39_SPAdes_re-assembly_contigs.fa_assembly.RAST.CDS.495 and bin39_SPAdes_re-assembly_contigs.fa_assembly.RAST.CDS.495_mRNA) or (bin39_SPAdes_re-assembly_contigs.fa_assembly.RAST.CDS.1328_mRNA and bin39_SPAdes_re-assembly_contigs.fa_assembly.RAST.CDS.1328)
   Rhea 37324; MetaNetX MNXR123343

17. methionyl aminopeptidase
   H2O + gly-asn-L <-> Glycine + L-Asparagine  (cytosol)
   Genes: (bin39_SPAdes_re-assembly_contigs.fa_assembly.RAST.CDS.495 and bin39_SPAdes_re-assembly_contigs.fa_assembly.RAST.CDS.495_mRNA) or (bin39_SPAdes_re-assembly_contigs.fa_assembly.RAST.CDS.1328_mRNA and bin39_SPAdes_re-assembly_contigs.fa_assembly.RAST.CDS.1328)
   MetaNetX MNXR137145

18. methionyl aminopeptidase
   H2O + H+ + met-L-ala-L <-> L-Alanine + L-Methionine  (cytosol)
   Genes: (bin39_SPAdes_re-assembly_contigs.fa_assembly.RAST.CDS.495 and bin39_SPAdes_re-assembly_contigs.fa_assembly.RAST.CDS.495_mRNA) or (bin39_SPAdes_re-assembly_contigs.fa_assembly.RAST.CDS.1328_mRNA and bin39_SPAdes_re-assembly_contigs.fa_assembly.RAST.CDS.1328)
   MetaNetX MNXR137141

19. methionyl aminopeptidase
   H2O + ala-L-Thr-L <-> L-Alanine + L-Threonine  (cytosol)
   Genes: (bin39_SPAdes_re-assembly_contigs.fa_assembly.RAST.CDS.495 and bin39_SPAdes_re-assembly_contigs.fa_assembly.RAST.CDS.495_mRNA) or (bin39_SPAdes_re-assembly_contigs.fa_assembly.RAST.CDS.1328_mRNA and bin39_SPAdes_re-assembly_contigs.fa_assembly.RAST.CDS.1328)
   MetaNetX MNXR137144

20. aminopeptidase, EC 3.4.13.18
   H2O + Ala-Gln <-> L-Alanine + L-Glutamine  (cytosol)
   Genes: bin39_SPAdes_re-assembly_contigs.fa_assembly.RAST.CDS.1328_mRNA and bin39_SPAdes_re-assembly_contigs.fa_assembly.RAST.CDS.1328
   Rhea 37276; MetaNetX MNXR123345

21. methionyl aminopeptidase
   H2O + ala-L-glu-L <-> L-Glutamate + L-Alanine  (cytosol)
   Genes: (bin39_SPAdes_re-assembly_contigs.fa_assembly.RAST.CDS.495 and bin39_SPAdes_re-assembly_contigs.fa_assembly.RAST.CDS.495_mRNA) or (bin39_SPAdes_re-assembly_contigs.fa_assembly.RAST.CDS.1328_mRNA and bin39_SPAdes_re-assembly_contigs.fa_assembly.RAST.CDS.1328)
   MetaNetX MNXR137143

22. aminopeptidase, EC 3.4.13.18
   H2O + ala-L-asp-L <-> L-Alanine + L-Aspartate  (cytosol)
   Genes: (bin39_SPAdes_re-assembly_contigs.fa_assembly.RAST.CDS.495 and bin39_SPAdes_re-assembly_contigs.fa_assembly.RAST.CDS.495_mRNA) or (bin39_SPAdes_re-assembly_contigs.fa_assembly.RAST.CDS.1328_mRNA and bin39_SPAdes_re-assembly_contigs.fa_assembly.RAST.CDS.1328)
   Rhea 37268; MetaNetX MNXR123344

23. aminopeptidase, EC 3.4.13.18
   H2O + Ala-His <-> L-Alanine + L-Histidine  (cytosol)
   Genes: (bin39_SPAdes_re-assembly_contigs.fa_assembly.RAST.CDS.495 and bin39_SPAdes_re-assembly_contigs.fa_assembly.RAST.CDS.495_mRNA) or (bin39_SPAdes_re-assembly_contigs.fa_assembly.RAST.CDS.1328_mRNA and bin39_SPAdes_re-assembly_contigs.fa_assembly.RAST.CDS.1328)
   Rhea 37284; MetaNetX MNXR142490, MNXR123347

24. 13-methyl-3-oxo-tetra-decanoyl-ACP:NADP+ oxidoreductase, EC 1.1.1.0
   NADPH + H+ + 13-methyl-3-oxo-tetra-decanoyl-ACP <-> NADP + 13-methyl-3-hydroxy-tetra-decanoyl-ACP  (cytosol)
   Genes: bin39_SPAdes_re-assembly_contigs.fa_assembly.RAST.CDS.1039 and bin39_SPAdes_re-assembly_contigs.fa_assembly.RAST.CDS.1039_mRNA and bin39_SPAdes_re-assembly_contigs.fa_assembly.RAST.CDS.939_mRNA and bin39_SPAdes_re-assembly_contigs.fa_assembly.RAST.CDS.939
   MetaNetX MNXR134898

25. UTP:pyruvate 2-O-phosphotransferase, EC 2.7.1.40
   Pyruvate + UTP -> UDP + Phosphoenolpyruvate + H+  (cytosol)
   Genes: bin39_SPAdes_re-assembly_contigs.fa_assembly.RAST.CDS.1177 and bin39_SPAdes_re-assembly_contigs.fa_assembly.RAST.CDS.1177_mRNA
   Rhea 56951; KEGG R00659; MetaNetX MNXR103372

26. 8-methyl-3-oxo-nonanoyl-ACP:NADP+ oxidoreductase, EC 1.1.1.0
   NADPH + H+ + 8-methyl-3-oxo-nonanoyl-ACP <-> NADP + 8-methyl-3-hydroxy-nonanoyl-ACP  (cytosol)
   Genes: bin39_SPAdes_re-assembly_contigs.fa_assembly.RAST.CDS.1039 and bin39_SPAdes_re-assembly_contigs.fa_assembly.RAST.CDS.1039_mRNA and bin39_SPAdes_re-assembly_contigs.fa_assembly.RAST.CDS.939_mRNA and bin39_SPAdes_re-assembly_contigs.fa_assembly.RAST.CDS.939
   MetaNetX MNXR134915

27. NAD kinase (dTTP), EC 2.7.1.23
   NAD + TTP -> NADP + H+ + dTDP  (cytosol)
   Genes: bin39_SPAdes_re-assembly_contigs.fa_assembly.RAST.CDS.1581 and bin39_SPAdes_re-assembly_contigs.fa_assembly.RAST.CDS.1581_mRNA
   MetaNetX MNXR142368

28. palmitoyl-lipoteichoic acid synthesis (n=24), linked, N-acetylglucosamine substituted, EC 2.7.8.-
   24 UDP-N-acetylglucosamine + Palmitoyllipoteichoic acid (n=24), linked, unsubstituted <-> 24 UDP + Palmitoyllipoteichoic acid (n=24), linked, N-acetyl-D-glucosamine  (cytosol)
   Genes: (bin39_SPAdes_re-assembly_contigs.fa_assembly.RAST.CDS.620_mRNA and bin39_SPAdes_re-assembly_contigs.fa_assembly.RAST.CDS.620) or (bin39_SPAdes_re-assembly_contigs.fa_assembly.RAST.CDS.597_mRNA and bin39_SPAdes_re-assembly_contigs.fa_assembly.RAST.CDS.597 and bin39_SPAdes_re-assembly_contigs.fa_assembly.RAST.CDS.7_mRNA and bin39_SPAdes_re-assembly_contigs.fa_assembly.RAST.CDS.7)
   MetaNetX MNXR136303

29. methionyl aminopeptidase
   H2O + gly-pro-L -> Glycine + L-Proline  (cytosol)
   Genes: (bin39_SPAdes_re-assembly_contigs.fa_assembly.RAST.CDS.495 and bin39_SPAdes_re-assembly_contigs.fa_assembly.RAST.CDS.495_mRNA) or (bin39_SPAdes_re-assembly_contigs.fa_assembly.RAST.CDS.1328_mRNA and bin39_SPAdes_re-assembly_contigs.fa_assembly.RAST.CDS.1328)
   MetaNetX MNXR137142

30. proline oxidase, EC 1.5.1.2
   L-Proline + Ubiquinone-8 -> H+ + 1-Pyrroline-5-carboxylate + Ubiquinol-8  (cytosol)
   Genes: bin39_SPAdes_re-assembly_contigs.fa_assembly.RAST.CDS.252_mRNA and bin39_SPAdes_re-assembly_contigs.fa_assembly.RAST.CDS.252
   MetaNetX MNXR137689

31. FACOAL150(anteiso), EC 6.2.1.3
   ATP + CoA + fa4 -> PPi + AMP + fa4coa  (cytosol)
   Genes: bin39_SPAdes_re-assembly_contigs.fa_assembly.RAST.CDS.342_mRNA and bin39_SPAdes_re-assembly_contigs.fa_assembly.RAST.CDS.342 and bin39_SPAdes_re-assembly_contigs.fa_assembly.RAST.CDS.553_mRNA and bin39_SPAdes_re-assembly_contigs.fa_assembly.RAST.CDS.649 and bin39_SPAdes_re-assembly_contigs.fa_assembly.RAST.CDS.1269 and bin39_SPAdes_re-assembly_contigs.fa_assembly.RAST.CDS.553 and bin39_SPAdes_re-assembly_contigs.fa_assembly.RAST.CDS.1752 and bin39_SPAdes_re-assembly_contigs.fa_assembly.RAST.CDS.79_mRNA and bin39_SPAdes_re-assembly_contigs.fa_assembly.RAST.CDS.649_mRNA and bin39_SPAdes_re-assembly_contigs.fa_assembly.RAST.CDS.1752_mRNA and bin39_SPAdes_re-assembly_contigs.fa_assembly.RAST.CDS.79 and bin39_SPAdes_re-assembly_contigs.fa_assembly.RAST.CDS.1269_mRNA
   MetaNetX MNXR134816

32. 3-Hydroxyoctodecanoyl-ACP:NADP+ oxidoreductase, EC 1.1.1.0
   NADPH + H+ + 3-Oxooctodecanoyl-ACP <-> NADP + 3-Hydroxyoctodecanoyl-ACP  (cytosol)
   Genes: bin39_SPAdes_re-assembly_contigs.fa_assembly.RAST.CDS.1039 and bin39_SPAdes_re-assembly_contigs.fa_assembly.RAST.CDS.1039_mRNA and bin39_SPAdes_re-assembly_contigs.fa_assembly.RAST.CDS.939_mRNA and bin39_SPAdes_re-assembly_contigs.fa_assembly.RAST.CDS.939
   MetaNetX MNXR134956

33. isotetradecanoyl-phosphatidate cytidylyltransferase, EC 2.7.7.41
   CTP + 1,2-diisotetradecanoyl-sn-glycerol 3-phosphate -> PPi + H+ + CDP-1,2-diisotetradecanoylglycerol  (cytosol)
   Genes: bin39_SPAdes_re-assembly_contigs.fa_assembly.RAST.CDS.45 and bin39_SPAdes_re-assembly_contigs.fa_assembly.RAST.CDS.45_mRNA
   MetaNetX MNXR136218

34. anteisopentadecanoyl-lipoteichoic acid synthesis (n=24), linked, N-acetylglucosamine substituted, EC 2.7.8.-
   24 UDP-N-acetylglucosamine + Anteisopentadecanoyllipoteichoic acid (n=24), linked, unsubstituted <-> 24 UDP + Anteisopentadecanoyllipoteichoic acid (n=24), linked, N-acetyl-D-glucosamine  (cytosol)
   Genes: (bin39_SPAdes_re-assembly_contigs.fa_assembly.RAST.CDS.620_mRNA and bin39_SPAdes_re-assembly_contigs.fa_assembly.RAST.CDS.620) or (bin39_SPAdes_re-assembly_contigs.fa_assembly.RAST.CDS.597_mRNA and bin39_SPAdes_re-assembly_contigs.fa_assembly.RAST.CDS.597 and bin39_SPAdes_re-assembly_contigs.fa_assembly.RAST.CDS.7_mRNA and bin39_SPAdes_re-assembly_contigs.fa_assembly.RAST.CDS.7)
   MetaNetX MNXR136310

35. 4-methyl-3-oxo-pentanoyl-ACP:NADP+ oxidoreductase, EC 1.1.1.0
   NADPH + H+ + 4-methyl-3-oxo-pentanoyl-ACP <-> NADP + 4-methyl-3-hydroxy-pentanoyl-ACP  (cytosol)
   Genes: bin39_SPAdes_re-assembly_contigs.fa_assembly.RAST.CDS.1039 and bin39_SPAdes_re-assembly_contigs.fa_assembly.RAST.CDS.1039_mRNA and bin39_SPAdes_re-assembly_contigs.fa_assembly.RAST.CDS.939_mRNA and bin39_SPAdes_re-assembly_contigs.fa_assembly.RAST.CDS.939
   MetaNetX MNXR134907

36. 10-methyl-3-oxo-undecanoyl-ACP:NADP+ oxidoreductase, EC 1.1.1.0
   NADPH + H+ + 10-methyl-3-oxo-undecanoyl-ACP <-> NADP + 10-methyl-3-hydroxy-undecanoyl-ACP  (cytosol)
   Genes: bin39_SPAdes_re-assembly_contigs.fa_assembly.RAST.CDS.1039 and bin39_SPAdes_re-assembly_contigs.fa_assembly.RAST.CDS.1039_mRNA and bin39_SPAdes_re-assembly_contigs.fa_assembly.RAST.CDS.939_mRNA and bin39_SPAdes_re-assembly_contigs.fa_assembly.RAST.CDS.939
   MetaNetX MNXR134919

37. 5-methyl-3-oxo-hexanoyl-ACP:NADP+ oxidoreductase, EC 1.1.1.0
   NADPH + H+ + 5-methyl-3-oxo-hexanoyl-ACP <-> NADP + 5-methyl-3-hydroxy-hexanoyl-ACP  (cytosol)
   Genes: bin39_SPAdes_re-assembly_contigs.fa_assembly.RAST.CDS.1039 and bin39_SPAdes_re-assembly_contigs.fa_assembly.RAST.CDS.1039_mRNA and bin39_SPAdes_re-assembly_contigs.fa_assembly.RAST.CDS.939_mRNA and bin39_SPAdes_re-assembly_contigs.fa_assembly.RAST.CDS.939
   MetaNetX MNXR134882

38. isohexadecanoyl-phosphatidylserine decarboxylase, EC 4.1.1.65
   2 H+ + Diisohexadecanoylphosphatidylserine -> CO2 + Diisohexadecanoylphosphatidylethanolamine  (cytosol)
   Genes: bin39_SPAdes_re-assembly_contigs.fa_assembly.RAST.CDS.44_mRNA and bin39_SPAdes_re-assembly_contigs.fa_assembly.RAST.CDS.44
   MetaNetX MNXR136233

39. 7-methyl-3-oxo-octanoyl-ACP:NADP+ oxidoreductase, EC 1.1.1.0
   NADPH + H+ + 7-methyl-3-oxo-octanoyl-ACP <-> NADP + 7-methyl-3-hydroxy-octanoyl-ACP  (cytosol)
   Genes: bin39_SPAdes_re-assembly_contigs.fa_assembly.RAST.CDS.1039 and bin39_SPAdes_re-assembly_contigs.fa_assembly.RAST.CDS.1039_mRNA and bin39_SPAdes_re-assembly_contigs.fa_assembly.RAST.CDS.939_mRNA and bin39_SPAdes_re-assembly_contigs.fa_assembly.RAST.CDS.939
   MetaNetX MNXR134886

40. aldehyde dehydrogenase (aminoacetaldehyde, NAD)
   H2O + NAD + Aminoacetaldehyde -> NADH + Glycine + 2 H+  (cytosol)
   Genes: bin39_SPAdes_re-assembly_contigs.fa_assembly.RAST.CDS.5_mRNA and bin39_SPAdes_re-assembly_contigs.fa_assembly.RAST.CDS.5
   Rhea 16186; MetaNetX MNXR95752

41. aminopeptidase, EC 3.4.13.18
   H2O + Ala-Leu -> L-Alanine + L-Leucine  (cytosol)
   Genes: (bin39_SPAdes_re-assembly_contigs.fa_assembly.RAST.CDS.495 and bin39_SPAdes_re-assembly_contigs.fa_assembly.RAST.CDS.495_mRNA) or (bin39_SPAdes_re-assembly_contigs.fa_assembly.RAST.CDS.1328_mRNA and bin39_SPAdes_re-assembly_contigs.fa_assembly.RAST.CDS.1328)
   Rhea 37292; MetaNetX MNXR123348

42. CTP:pyruvate 2-O-phosphotransferase, EC 2.7.1.40
   Pyruvate + CTP -> Phosphoenolpyruvate + H+ + CDP  (cytosol)
   Genes: bin39_SPAdes_re-assembly_contigs.fa_assembly.RAST.CDS.1177 and bin39_SPAdes_re-assembly_contigs.fa_assembly.RAST.CDS.1177_mRNA
   Rhea 56955; KEGG R00572; MetaNetX MNXR103373

43. FACOAL170(anteiso), EC 6.2.1.3
   ATP + CoA + fa12 -> PPi + AMP + fa12coa  (cytosol)
   Genes: bin39_SPAdes_re-assembly_contigs.fa_assembly.RAST.CDS.342_mRNA and bin39_SPAdes_re-assembly_contigs.fa_assembly.RAST.CDS.342 and bin39_SPAdes_re-assembly_contigs.fa_assembly.RAST.CDS.553_mRNA and bin39_SPAdes_re-assembly_contigs.fa_assembly.RAST.CDS.649 and bin39_SPAdes_re-assembly_contigs.fa_assembly.RAST.CDS.1269 and bin39_SPAdes_re-assembly_contigs.fa_assembly.RAST.CDS.553 and bin39_SPAdes_re-assembly_contigs.fa_assembly.RAST.CDS.1752 and bin39_SPAdes_re-assembly_contigs.fa_assembly.RAST.CDS.79_mRNA and bin39_SPAdes_re-assembly_contigs.fa_assembly.RAST.CDS.649_mRNA and bin39_SPAdes_re-assembly_contigs.fa_assembly.RAST.CDS.1752_mRNA and bin39_SPAdes_re-assembly_contigs.fa_assembly.RAST.CDS.79 and bin39_SPAdes_re-assembly_contigs.fa_assembly.RAST.CDS.1269_mRNA
   MetaNetX MNXR134819